Pathway: Degradation of flavonoids - Mycolicibacterium smegmatis INHR1
KEGG pathway msn00946
Organism: Mycolicibacterium smegmatis INHR1 (Prokaryotes > Bacteria > Actinomycetota > Mycolicibacterium)
Derived from the reference map by orthology, which does not show that the pathway is active here.
Class: Metabolism > Biosynthesis of other secondary metabolites

Reactions
Daidzin => Daidzein. Daidzin + H2O <=> Daidzein + beta-D-Glucose (R13051, EC 3.2.1.21). Catalysed by beta-glucosidase: LI99_12720; beta-glucosidase: LI99_25440.
Genistin => Genistein. Genistin + H2O <=> Genistein + beta-D-Glucose (R13052, EC 3.2.1.21). Catalysed by beta-glucosidase: LI99_12720; beta-glucosidase: LI99_25440.
Isoquercitrin => Quercetin. Isoquercitrin + H2O <=> Quercetin + beta-D-Glucose (R13065, EC 3.2.1.21). Catalysed by beta-glucosidase: LI99_12720; beta-glucosidase: LI99_25440.
Naringenin 7-O-beta-D-glucoside => Naringenin. Naringenin 7-O-beta-D-glucoside + H2O <=> Naringenin + beta-D-Glucose (R13081, EC 3.2.1.21). Catalysed by beta-glucosidase: LI99_12720; beta-glucosidase: LI99_25440.
